Pathway: Microbial metabolism in diverse environments - Schizosaccharomyces pombe (fission yeast)
KEGG pathway spo01120
Organism: Schizosaccharomyces pombe (fission yeast) (Eukaryotes > Fungi > Ascomycetes > Schizosaccharomycetes)
Genes are placed on KEGG's reference pathway by orthology. The organism may not use every step.
Class: Pathway map

[Pentose phosphate pathway (Pentose phosphate cycle) (module M00004, complete in this genome)]
Step 1: beta-D-Glucose 6-phosphate <=> D-Glucono-1,5-lactone 6-phosphate. beta-D-Glucose 6-phosphate + NADP+ <=> D-Glucono-1,5-lactone 6-phosphate + NADPH + H+ (R02736, EC 1.1.1.363, 1.1.1.49). Catalysed by glucose-6-phosphate 1-dehydrogenase: gcd1 (2539576), zwf1 (2543200), SPOM_SPAC3C7.13C (2543207). Alternatively: beta-D-Glucose 6-phosphate + NAD+ <=> D-Glucono-1,5-lactone 6-phosphate + NADH + H+ (R10907, EC 1.1.1.363). Catalysed by glucose-6-phosphate 1-dehydrogenase: gcd1, zwf1, SPOM_SPAC3C7.13C.
Step 2: D-Glucono-1,5-lactone 6-phosphate <=> 6-Phospho-D-gluconate. D-Glucono-1,5-lactone 6-phosphate + H2O <=> 6-Phospho-D-gluconate (R02035, EC 3.1.1.31). Catalysed by 6-phosphogluconolactonase: pgl1 (2538922).
Step 3: 6-Phospho-D-gluconate <=> D-Ribulose 5-phosphate. 6-Phospho-D-gluconate + NADP+ <=> D-Ribulose 5-phosphate + CO2 + NADPH + H+ (R01528, EC 1.1.1.44). Catalysed by 6-phosphogluconate dehydrogenase: gnd1 (2541146). Alternatively: 6-Phospho-D-gluconate + NAD+ <=> D-Ribulose 5-phosphate + CO2 + NADH + H+ (R10221, EC 1.1.1.343). Catalysed by 6-phosphogluconate dehydrogenase: gnd1.
Step 4: D-Ribulose 5-phosphate <=> D-Xylulose 5-phosphate (R01529, EC 5.1.3.1). Catalysed by ribulose-phosphate 3-epimerase: rpe1 (2543174).
Step 5: From the product of step 3: D-Ribulose 5-phosphate <=> D-Ribose 5-phosphate. D-Ribose 5-phosphate <=> D-Ribulose 5-phosphate (R01056, EC 5.3.1.6). Catalysed by ribose 5-phosphate isomerase A: rki1 (2542821).
Step 6: D-Ribose 5-phosphate + D-Xylulose 5-phosphate <=> Sedoheptulose 7-phosphate + D-Glyceraldehyde 3-phosphate. Sedoheptulose 7-phosphate + D-Glyceraldehyde 3-phosphate <=> D-Ribose 5-phosphate + D-Xylulose 5-phosphate (R01641, EC 2.2.1.1). Catalysed by transketolase: tkt1 (2540441).
Step 7: Sedoheptulose 7-phosphate + D-Glyceraldehyde 3-phosphate <=> D-Erythrose 4-phosphate + D-Fructose 6-phosphate (R08575, EC 2.2.1.2). Catalysed by transaldolase: tal1 (2538977).
Step 8: D-Erythrose 4-phosphate + D-Xylulose 5-phosphate <=> D-Fructose 6-phosphate + D-Glyceraldehyde 3-phosphate. D-Fructose 6-phosphate + D-Glyceraldehyde 3-phosphate <=> D-Erythrose 4-phosphate + D-Xylulose 5-phosphate (R01067, EC 2.2.1.1). Catalysed by transketolase: tkt1.
Step 9: D-Fructose 6-phosphate <=> alpha-D-Glucose 6-phosphate. alpha-D-Glucose 6-phosphate <=> D-Fructose 6-phosphate (R13199, EC 5.3.1.9). Catalysed by glucose-6-phosphate isomerase: pgi1 (2539625).
Step 10: alpha-D-Glucose 6-phosphate <=> beta-D-Glucose 6-phosphate (R02739, EC 5.3.1.9). Catalysed by glucose-6-phosphate isomerase: pgi1.

[Assimilatory sulfate reduction, sulfate => H2S (module M00176, complete in this genome)]
Step 1: Sulfate <=> Adenylyl sulfate. ATP + Sulfate <=> Diphosphate + Adenylyl sulfate (R00529, EC 2.7.7.4). Catalysed by sulfate adenylyltransferase: sua1 (2540422).
Step 2: Adenylyl sulfate <=> 3'-Phosphoadenylyl sulfate. ATP + Adenylyl sulfate <=> ADP + 3'-Phosphoadenylyl sulfate (R00509, EC 2.7.1.25). Catalysed by adenylylsulfate kinase: met14 (2542359).
Step 3: 3'-Phosphoadenylyl sulfate <=> Sulfite. Thioredoxin + 3'-Phosphoadenylyl sulfate <=> Thioredoxin disulfide + Sulfite + Adenosine 3',5'-bisphosphate (R02021, EC 1.8.4.8). Catalysed by phosphoadenosine phosphosulfate reductase: met16 (2542836).
Step 4: Sulfite <=> Hydrogen sulfide. Hydrogen sulfide + 3 NADP+ + 3 H2O <=> Sulfite + 3 NADPH + 3 H+ (R00858, EC 1.8.1.2). Catalysed by sulfite reductase (NADPH) flavoprotein alpha-component: met10 (2538821); sulfite reductase (NADPH) hemoprotein beta-component: sir1 (2542920).

[Reductive pentose phosphate cycle (Calvin cycle) (module M00165, partly present)]
Step 1: CO2 + D-Ribulose 1,5-bisphosphate <=> 3-Phospho-D-glycerate. Reaction R00024. No gene is listed for this step.
Step 2: 3-Phospho-D-glycerate <=> 3-Phospho-D-glyceroyl phosphate. ATP + 3-Phospho-D-glycerate <=> ADP + 3-Phospho-D-glyceroyl phosphate (R01512, EC 2.7.2.3). Catalysed by phosphoglycerate kinase: pgk1 (2539764).
Step 3: 3-Phospho-D-glyceroyl phosphate <=> D-Glyceraldehyde 3-phosphate. D-Glyceraldehyde 3-phosphate + Orthophosphate + NAD+ <=> 3-Phospho-D-glyceroyl phosphate + NADH + H+ (R01061, EC 1.2.1.12). Catalysed by glyceraldehyde 3-phosphate dehydrogenase (phosphorylating): tdh1 (2540547), gpd3 (2540975).
Step 4: D-Glyceraldehyde 3-phosphate <=> Glycerone phosphate (R01015, EC 5.3.1.1). Catalysed by triosephosphate isomerase (TIM): tpi1 (2538729).
Step 5: D-Glyceraldehyde 3-phosphate + Glycerone phosphate <=> D-Fructose 1,6-bisphosphate. D-Fructose 1,6-bisphosphate <=> Glycerone phosphate + D-Glyceraldehyde 3-phosphate (R01068, EC 4.1.2.13). Catalysed by fructose-bisphosphate aldolase, class II: fba1 (2540767).
Step 6: D-Fructose 1,6-bisphosphate <=> D-Fructose 6-phosphate. D-Fructose 1,6-bisphosphate + H2O <=> D-Fructose 6-phosphate + Orthophosphate (R00762, EC 3.1.3.11). Catalysed by fructose-1,6-bisphosphatase I: fbp1 (2540031).
Step 7: D-Fructose 6-phosphate + D-Glyceraldehyde 3-phosphate <=> D-Erythrose 4-phosphate + D-Xylulose 5-phosphate. Reaction R01067 (tkt1), as in step 8 of module M00004.
Step 8: D-Erythrose 4-phosphate + Glycerone phosphate <=> Sedoheptulose 1,7-bisphosphate. Sedoheptulose 1,7-bisphosphate <=> Glycerone phosphate + D-Erythrose 4-phosphate (R01829, EC 4.1.2.13). Catalysed by fructose-bisphosphate aldolase, class II: fba1.
Step 9: From the product of step 7: D-Erythrose 4-phosphate + D-Fructose 6-phosphate <=> Sedoheptulose 7-phosphate + D-Glyceraldehyde 3-phosphate. Reaction R08575 (tal1), as in step 7 of module M00004.
Step 10: From the product of step 8: Sedoheptulose 1,7-bisphosphate <=> Sedoheptulose 7-phosphate. Reaction R01845. No gene is listed for this step.
Step 11: Sedoheptulose 7-phosphate + D-Glyceraldehyde 3-phosphate <=> D-Ribose 5-phosphate + D-Xylulose 5-phosphate. Reaction R01641 (tkt1), as in step 6 of module M00004.
Step 12: D-Ribose 5-phosphate <=> D-Ribulose 5-phosphate. Reaction R01056 (rki1), as in step 5 of module M00004.
Step 13: From the product of step 11: D-Xylulose 5-phosphate <=> D-Ribulose 5-phosphate. Reaction R01529 (rpe1), as in step 4 of module M00004.
Step 14: D-Ribulose 5-phosphate <=> D-Ribulose 1,5-bisphosphate. Reaction R01523. No gene is listed for this step.

[Further reactions]
- Acetyl-CoA <=> Malonyl-CoA. ATP + Acetyl-CoA + HCO3- <=> ADP + Orthophosphate + Malonyl-CoA (R00742, EC 6.4.1.2). Catalysed by acetyl-CoA carboxylase / biotin carboxylase 1: cut6 (2543344).
- Succinate <=> Fumarate. Quinone + Succinate <=> Hydroquinone + Fumarate (R02164, EC 1.3.5.1). Catalysed by succinate dehydrogenase (ubiquinone) flavoprotein subunit: sdh1 (2541690); succinate dehydrogenase (ubiquinone) iron-sulfur subunit: sdh2 (2542842); succinate dehydrogenase (ubiquinone) cytochrome b560 subunit: sdh3 (2539100); succinate dehydrogenase (ubiquinone) membrane anchor subunit: tim18 (2541292).
- Fumarate <=> (S)-Malate. (S)-Malate <=> Fumarate + H2O (R01082, EC 4.2.1.2). Catalysed by fumarate hydratase, class II: fum1 (2539345).
- Acetoacetyl-CoA <=> Acetyl-CoA. 2 Acetyl-CoA <=> CoA + Acetoacetyl-CoA (R00238, EC 2.3.1.9). Catalysed by acetyl-CoA C-acetyltransferase: erg10 (2540616).
- Pyruvate <=> Oxaloacetate. ATP + Pyruvate + HCO3- <=> ADP + Orthophosphate + Oxaloacetate (R00344, EC 6.4.1.1). Catalysed by pyruvate carboxylase: pyr1 (2539661).
- Oxaloacetate <=> (S)-Malate. (S)-Malate + NAD+ <=> Oxaloacetate + NADH + H+ (R00342, EC 1.1.1.37). Catalysed by malate dehydrogenase: mdh1 (2538766).
- 2-Oxoglutarate <=> Isocitrate. Isocitrate + NADP+ <=> 2-Oxoglutarate + CO2 + NADPH + H+ (R00267, EC 1.1.1.42). Catalysed by isocitrate dehydrogenase: idp1 (2542598).
- Isocitrate <=> cis-Aconitate. Isocitrate <=> cis-Aconitate + H2O (R01900, EC 4.2.1.3). Catalysed by aconitate hydratase: aco1 (2541450).
- cis-Aconitate <=> Citrate. Citrate <=> cis-Aconitate + H2O (R01325, EC 4.2.1.3). Catalysed by aconitate hydratase: aco1.
- Citrate <=> Acetyl-CoA. ATP + Citrate + CoA <=> ADP + Orthophosphate + Acetyl-CoA + Oxaloacetate (R00352, EC 2.3.3.8). Catalysed by ATP citrate (pro-S)-lyase: acl1 (2539879), acl2 (2541811).
- 2-Oxoglutarate + Acetyl-CoA <=> (R)-2-Hydroxybutane-1,2,4-tricarboxylate. Acetyl-CoA + H2O + 2-Oxoglutarate <=> (R)-2-Hydroxybutane-1,2,4-tricarboxylate + CoA (R00271, EC 2.3.3.14). Catalysed by homocitrate synthase: lys4 (2539815).
- (Z)-But-1-ene-1,2,4-tricarboxylate <=> Homoisocitrate. Homoisocitrate <=> (Z)-But-1-ene-1,2,4-tricarboxylate + H2O (R04371, EC 4.2.1.36). Catalysed by homoaconitate hydratase: lys2 (2542867).
- Homoisocitrate <=> 2-Oxoadipate. Homoisocitrate + NAD+ <=> 2-Oxoadipate + CO2 + NADH + H+ (R01934, EC 1.1.1.87). Catalysed by homoisocitrate dehydrogenase: lys12 (2542609).
- Oxaloacetate + Acetyl-CoA <=> Citrate. Citrate + CoA <=> Acetyl-CoA + H2O + Oxaloacetate (R00351, EC 2.3.3.1). Catalysed by citrate synthase: cit1 (2543283).
- Isocitrate <=> Oxalosuccinate. Isocitrate + NADP+ <=> Oxalosuccinate + NADPH + H+ (R01899, EC 1.1.1.42). Catalysed by isocitrate dehydrogenase: idp1.
- Oxalosuccinate <=> 2-Oxoglutarate. Oxalosuccinate <=> 2-Oxoglutarate + CO2 (R00268, EC 1.1.1.42). Catalysed by isocitrate dehydrogenase: idp1.
- 2-Oxoglutarate <=> L-Glutamate. L-Glutamate + NADP+ + H2O <=> 2-Oxoglutarate + Ammonia + NADPH + H+ (R00248, EC 1.4.1.4). Catalysed by glutamate dehydrogenase (NADP+): gdh1 (2539147).
- 5-Oxopentanoate <=> Glutarate. 5-Oxopentanoate + NAD+ + H2O <=> Glutarate + NADH + H+ (R02401, EC 1.2.1.20). Catalysed by succinate-semialdehyde dehydrogenase / glutarate-semialdehyde dehydrogenase: ssd2 (2541647), ssd1 (2543267).
- Glycine <=> L-Serine. 5,10-Methylenetetrahydrofolate + Glycine + H2O <=> Tetrahydrofolate + L-Serine (R00945, EC 2.1.2.1). Catalysed by glycine hydroxymethyltransferase: shm2 (2542242), shm1 (2542651).
- Hydroxypyruvate <=> D-Glycerate. D-Glycerate + NAD+ <=> Hydroxypyruvate + NADH + H+ (R01388, EC 1.1.1.26). Catalysed by glyoxylate reductase: gor1 (2542594).
- 2-Phospho-D-glycerate <=> Phosphoenolpyruvate. 2-Phospho-D-glycerate <=> Phosphoenolpyruvate + H2O (R00658, EC 4.2.1.11). Catalysed by enolase 1/2/3: eno101 (2539782), eno102 (3361181).
- Oxaloacetate <=> L-Aspartate. L-Aspartate + 2-Oxoglutarate <=> Oxaloacetate + L-Glutamate (R00355, EC 2.6.1.1). Catalysed by aspartate aminotransferase, cytoplasmic: caa1 (2543020); aspartate aminotransferase, mitochondrial: maa1 (2541186).
- Pyruvate <=> L-Alanine. L-Alanine + 2-Oxoglutarate <=> Pyruvate + L-Glutamate (R00258, EC 2.6.1.2). Catalysed by alanine transaminase: alt1 (2540891).
- Acetate <=> Acetyl-CoA. ATP + Acetate + CoA <=> AMP + Diphosphate + Acetyl-CoA (R00235, EC 6.2.1.1). Catalysed by acetyl-CoA synthetase: acs1 (2539546).
- Formate + Tetrahydrofolate <=> 10-Formyltetrahydrofolate. Tetrahydrofolate + Formate + ATP <=> ADP + Orthophosphate + 10-Formyltetrahydrofolate (R00943, EC 6.3.4.3). Catalysed by methylenetetrahydrofolate dehydrogenase (NADP+) / methenyltetrahydrofolate cyclohydrolase / formyltetrahydrofolate synthetase: ade9 (2540300), thf1 (2541217).
- 10-Formyltetrahydrofolate <=> 5,10-Methenyltetrahydrofolate. 5,10-Methenyltetrahydrofolate + H2O <=> 10-Formyltetrahydrofolate + H+ (R01655, EC 3.5.4.9). Catalysed by methylenetetrahydrofolate dehydrogenase (NADP+) / methenyltetrahydrofolate cyclohydrolase / formyltetrahydrofolate synthetase: ade9, thf1.
- 5,10-Methenyltetrahydrofolate <=> 5,10-Methylenetetrahydrofolate. 5,10-Methylenetetrahydrofolate + NADP+ <=> 5,10-Methenyltetrahydrofolate + NADPH (R01220, EC 1.5.1.5). Catalysed by methylenetetrahydrofolate dehydrogenase (NADP+) / methenyltetrahydrofolate cyclohydrolase / formyltetrahydrofolate synthetase: ade9, thf1.
- (2R)-3-Sulfolactate <=> 3-Sulfopyruvate. (2R)-3-Sulfolactate + NAD+ <=> 3-Sulfopyruvate + NADH + H+ (R07136, EC 1.1.1.37). Catalysed by malate dehydrogenase: mdh1.
- L-Aspartate <=> 4-Phospho-L-aspartate. ATP + L-Aspartate <=> ADP + 4-Phospho-L-aspartate (R00480, EC 2.7.2.4). Catalysed by aspartate kinase: hom3 (2540602).
- 4-Phospho-L-aspartate <=> L-Aspartate 4-semialdehyde. L-Aspartate 4-semialdehyde + Orthophosphate + NADP+ <=> 4-Phospho-L-aspartate + NADPH + H+ (R02291, EC 1.2.1.11). Catalysed by aspartate-semialdehyde dehydrogenase: hom2 (2539267).
- Glycerone <=> Glycerone phosphate. ATP + Glycerone <=> ADP + Glycerone phosphate (R01011, EC 2.7.1.29). Catalysed by triose/dihydroxyacetone kinase / FAD-AMP lyase (cyclizing): dak1 (2541809), dak2 (2541810).
- D-Fructose 6-phosphate <=> D-Fructose 1,6-bisphosphate. ATP + D-Fructose 6-phosphate <=> ADP + D-Fructose 1,6-bisphosphate (R00756, EC 2.7.1.11). Catalysed by 6-phosphofructokinase 1: pfk1 (2539972).
- Acetaldehyde <=> Acetate. Acetaldehyde + NAD+ + H2O <=> Acetate + NADH + H+ (R00710, EC 1.2.1.3). Catalysed by aldehyde dehydrogenase (NAD+): atd1 (2542976), atd2 (2543659).
- Glycolate <=> Glyoxylate. Glycolate + NAD+ <=> Glyoxylate + NADH + H+ (R00717, EC 1.1.1.26). Catalysed by glyoxylate reductase: gor1.
- Succinate <=> Succinyl-CoA. ITP + Succinate + CoA <=> IDP + Orthophosphate + Succinyl-CoA (R00727, EC 6.2.1.4). Catalysed by succinyl-CoA synthetase alpha subunit: SPOM_SPAC16E8.17C (2542341); succinyl-CoA synthetase beta subunit: lsc2 (2539168).
- Pyruvate <=> Phosphoenolpyruvate. ATP + Pyruvate <=> ADP + Phosphoenolpyruvate (R00200, EC 2.7.1.40). Catalysed by pyruvate kinase: pyk1 (2543557).
- Pyruvate <=> Acetyl-CoA. Pyruvate + CoA + NAD+ <=> Acetyl-CoA + CO2 + NADH + H+ (R00209, EC 1.2.1.104). Catalysed by pyruvate dehydrogenase E1 component subunit alpha: pda1 (2541579); pyruvate dehydrogenase E1 component subunit beta: pdb1 (2540273); dihydrolipoyl dehydrogenase: dld1 (2543269); pyruvate dehydrogenase E2 component (dihydrolipoyllysine-residue acetyltransferase): lat1 (2538797).
- Succinate semialdehyde <=> Succinate. Succinate semialdehyde + NAD+ + H2O <=> Succinate + NADH + H+ (R00713, EC 1.2.1.16). Catalysed by succinate-semialdehyde dehydrogenase / glutarate-semialdehyde dehydrogenase: ssd2, ssd1.
- Succinate semialdehyde <=> Succinate. Succinate semialdehyde + NADP+ + H2O <=> Succinate + NADPH + H+ (R00714, EC 1.2.1.16, 1.2.1.79). Catalysed by succinate-semialdehyde dehydrogenase / glutarate-semialdehyde dehydrogenase: ssd2, ssd1.
- L-Glutamate <=> L-Glutamine. 2 L-Glutamate + NAD+ <=> L-Glutamine + 2-Oxoglutarate + NADH + H+ (R00093, EC 1.4.1.14). Catalysed by glutamate synthase (NADH): glt1 (2543509).
- L-Glutamate <=> 2-Oxoglutarate. L-Glutamate + NAD+ + H2O <=> 2-Oxoglutarate + Ammonia + NADH + H+ (R00243, EC 1.4.1.2). Catalysed by glutamate dehydrogenase: gdh2 (2539148).
- 2-Oxoglutarate <=> Succinyl-CoA. 2-Oxoglutarate + CoA + NAD+ <=> Succinyl-CoA + CO2 + NADH + H+ (R08549, EC 1.2.1.105). Catalysed by 2-oxoglutarate dehydrogenase E1 component: kgd1 (2540991); dihydrolipoyl dehydrogenase: dld1; 2-oxoglutarate dehydrogenase E2 component (dihydrolipoamide succinyltransferase): kgd2 (2541170).
- 4-Aminobutanoate <=> Succinate semialdehyde. 4-Aminobutanoate + 2-Oxoglutarate <=> Succinate semialdehyde + L-Glutamate (R01648, EC 2.6.1.19). Catalysed by 4-aminobutyrate aminotransferase / (S)-3-amino-2-methylpropionate transaminase: uga1 (2542494).
- L-Glutamate <=> L-Glutamyl-tRNA(Glu). tRNA(Glu) + L-Glutamate + ATP <=> L-Glutamyl-tRNA(Glu) + Diphosphate + AMP (R05578, EC 6.1.1.17). Catalysed by glutamyl-tRNA synthetase: gus1 (2542408), mse1 (2543394).
- (S)-4-Amino-5-oxopentanoate <=> 5-Aminolevulinate. 5-Aminolevulinate <=> (S)-4-Amino-5-oxopentanoate (R02272, EC 5.4.3.8). Catalysed by glutamate-1-semialdehyde 2,1-aminomutase: SPOM_SPCC417.11C (2539111).
- 5-Aminolevulinate <=> Porphobilinogen. 2 5-Aminolevulinate <=> Porphobilinogen + 2 H2O (R00036, EC 4.2.1.24). Catalysed by porphobilinogen synthase: hem2 (2542373).
- Porphobilinogen <=> Hydroxymethylbilane. 4 Porphobilinogen + H2O <=> Hydroxymethylbilane + 4 Ammonia (R00084, EC 2.5.1.61). Catalysed by hydroxymethylbilane synthase: hem3 (3361383).
- Hydroxymethylbilane <=> Uroporphyrinogen III. Hydroxymethylbilane <=> Uroporphyrinogen III + H2O (R03165, EC 4.2.1.75). Catalysed by uroporphyrinogen-III synthase: hem4 (2543161).
- Uroporphyrinogen III <=> Precorrin 2. 2 S-Adenosyl-L-methionine + Uroporphyrinogen III <=> 2 S-Adenosyl-L-homocysteine + Precorrin 2 (R03194, EC 2.1.1.107). Catalysed by uroporphyrin-III C-methyltransferase: met1 (2538945).
- Precorrin 2 <=> Sirohydrochlorin. Precorrin 2 + NAD+ <=> Sirohydrochlorin + NADH + H+ (R03947, EC 1.3.1.76). Catalysed by precorrin-2 dehydrogenase / sirohydrochlorin ferrochelatase: met8 (2543624).
- Isocitrate <=> Glyoxylate. Isocitrate <=> Succinate + Glyoxylate (R00479, EC 4.1.3.1). Catalysed by isocitrate/methylisocitrate lyase: icl1 (2539803).
- Isocitrate <=> 2-Oxoglutarate. Isocitrate + NAD+ <=> 2-Oxoglutarate + CO2 + NADH + H+ (R00709, EC 1.1.1.41). Catalysed by isocitrate dehydrogenase (NAD+): idh2 (2541260), idh1 (2541894).
- 3-Phospho-D-glycerate <=> 3-Phosphonooxypyruvate. 3-Phospho-D-glycerate + NAD+ <=> 3-Phosphonooxypyruvate + NADH + H+ (R01513, EC 1.1.1.95). Catalysed by D-3-phosphoglycerate dehydrogenase / 2-oxoglutarate reductase: ser3 (2539490).
- D-Fructose 6-phosphate <=> D-Erythrose 4-phosphate. D-Fructose 6-phosphate + Orthophosphate <=> Acetyl phosphate + D-Erythrose 4-phosphate + H2O (R00761, EC 4.1.2.22). Catalysed by xylulose-5-phosphate/fructose-6-phosphate phosphoketolase: SPOM_SPBC24C6.09C (2540545).
- D-Ribose 5-phosphate <=> 5-Phospho-alpha-D-ribose 1-diphosphate. ATP + D-Ribose 5-phosphate <=> AMP + 5-Phospho-alpha-D-ribose 1-diphosphate (R01049, EC 2.7.6.1). Catalysed by ribose-phosphate pyrophosphokinase: SPOM_SPCC1620.06C (2538924), prs5 (2541014), SPOM_SPAC4A8.14 (2543525).
- L-Pipecolate <=> (S)-2,3,4,5-Tetrahydropyridine-2-carboxylate. L-Pipecolate + Oxygen <=> (S)-2,3,4,5-Tetrahydropyridine-2-carboxylate + Hydrogen peroxide (R02204, EC 1.5.3.7). Catalysed by sarcosine oxidase / L-pipecolate oxidase: fap1 (2540916).
- L-Serine <=> O-Acetyl-L-serine. L-Serine + Acetyl-CoA <=> O-Acetyl-L-serine + CoA (R00586, EC 2.3.1.30). Catalysed by serine O-acetyltransferase: SPOM_SPAC1039.08 (2542932).
- Hydrogen sulfide + O-Acetyl-L-serine <=> Acetate + L-Cysteine. O-Acetyl-L-serine + Hydrogen sulfide <=> L-Cysteine + Acetate (R00897, EC 2.5.1.47). Catalysed by cysteine synthase: cys11 (2540946), cys12 (2542583); O-acetylhomoserine/O-acetylserine sulfhydrylase: met17 (2540849).
- L-Serine <=> 5,10-Methylenetetrahydromethanopterin. L-Serine + 5,6,7,8-Tetrahydromethanopterin <=> 5,10-Methylenetetrahydromethanopterin + Glycine + H2O (R09099, EC 2.1.2.1). Catalysed by glycine hydroxymethyltransferase: shm2, shm1.
- 2-Phospho-D-glycerate <=> 3-Phospho-D-glycerate (R01518, EC 5.4.2.11). Catalysed by 2,3-bisphosphoglycerate-dependent phosphoglycerate mutase: gpm1 (2542085).
- alpha-D-Glucose 6-phosphate <=> beta-D-Fructose 6-phosphate (R02740, EC 5.3.1.9). Catalysed by glucose-6-phosphate isomerase: pgi1.
- S-(Hydroxymethyl)glutathione <=> S-Formylglutathione. S-(Hydroxymethyl)glutathione + NAD+ <=> S-Formylglutathione + NADH + H+ (R06983, EC 1.1.1.284). Catalysed by S-(hydroxymethyl)glutathione dehydrogenase / alcohol dehydrogenase: fmd3 (2538802), fmd1 (2540073).
- 5-Methyltetrahydrofolate <=> 5,10-Methylenetetrahydrofolate. 5-Methyltetrahydrofolate + NADP+ <=> 5,10-Methylenetetrahydrofolate + NADPH + H+ (R01224, EC 1.5.1.53). Catalysed by methylenetetrahydrofolate reductase (NADPH): met9 (2542993), met11 (2543105).
- D-Gluconic acid <=> 6-Phospho-D-gluconate. ATP + D-Gluconic acid <=> ADP + 6-Phospho-D-gluconate (R01737, EC 2.7.1.12). Catalysed by gluconokinase: idn1 (2543385).
- Urate <=> 5-Hydroxyisourate. Urate + Oxygen + H2O <=> 5-Hydroxyisourate + Hydrogen peroxide (R02106, EC 1.7.3.3). Catalysed by urate oxidase: uro1 (2538957).
- 5-Hydroxyisourate <=> 5-Hydroxy-2-oxo-4-ureido-2,5-dihydro-1H-imidazole-5-carboxylate. 5-Hydroxyisourate + H2O <=> 5-Hydroxy-2-oxo-4-ureido-2,5-dihydro-1H-imidazole-5-carboxylate (R06601, EC 3.5.2.17). Catalysed by 5-hydroxyisourate hydrolase: SPOM_SPCC285.04 (2539256).
- Allantoate <=> (S)-Ureidoglycolate + Urea. Allantoate + H2O <=> (S)-Ureidoglycolate + Urea (R02422, EC 3.5.3.4). Catalysed by allantoicase: dal2 (2541441).
- Urea <=> HCO3- + Ammonia. Urea + 2 H2O <=> HCO3- + 2 Ammonia (R13420, EC 3.5.1.5). Catalysed by urease: ure2 (2542563).
- Ammonia <=> L-Glutamine. ATP + L-Glutamate + Ammonia <=> ADP + Orthophosphate + L-Glutamine (R00253, EC 6.3.1.2). Catalysed by glutamine synthetase: gln1 (2541752).
- 1,3,7-Trimethyluric acid <=> 3,6,8-Trimethylallantoin. 1,3,7-Trimethyluric acid + Oxygen + 2 H2O <=> 3,6,8-Trimethylallantoin + CO2 + Hydrogen peroxide (R07981, EC 1.7.3.3). Catalysed by urate oxidase: uro1.
- Acrylic acid <=> Acrylamide. Acrylic acid + Ammonia <=> Acrylamide + H2O (R05551, EC 3.5.1.4). Catalysed by amidase: fah2 (2539478), SPOM_SPAC869.01 (2543104), fah1 (3361182).
- 3'-Phosphoadenylyl sulfate <=> Adenylyl sulfate. 3'-Phosphoadenylyl sulfate + H2O <=> Adenylyl sulfate + Orthophosphate (R00508, EC 3.1.3.7). Catalysed by 3'(2'), 5'-bisphosphate nucleotidase: tol1 (2538954).
- O-Succinyl-L-homoserine + Hydrogen sulfide <=> L-Homocysteine + Succinate (R01288, EC 2.5.1.48). Catalysed by cystathionine gamma-synthase: met3 (2539747).
- Hydrogen sulfide <=> S-Sulfanylglutathione. Hydrogen sulfide + Glutathione + Quinone <=> S-Sulfanylglutathione + Hydroquinone (R11929, EC 1.8.5.8). Catalysed by eukaryotic sulfide quinone oxidoreductase: hmt2 (2540326).
- Thiosulfate <=> Sulfite. Thiosulfate + Cyanide ion <=> Sulfite + Thiocyanate (R01931, EC 2.8.1.1). Catalysed by thiosulfate/3-mercaptopyruvate sulfurtransferase: tum1 (5802714).
- D-Glucose 1-phosphate <=> UDP-glucose. UTP + D-Glucose 1-phosphate <=> Diphosphate + UDP-glucose (R00289, EC 2.7.7.9). Catalysed by UTP--glucose-1-phosphate uridylyltransferase: fyu1 (2538877), ugp1 (2539585).
- O-Phospho-L-serine <=> L-Serine. O-Phospho-L-serine + H2O <=> L-Serine + Orthophosphate (R00582, EC 3.1.3.3). Catalysed by phosphoserine phosphatase: ser2 (2540968).
- Ethanol <=> Acetaldehyde. Ethanol + NADP+ <=> Acetaldehyde + NADPH + H+ (R00746, EC 1.1.1.2). Catalysed by alcohol dehydrogenase (NADP+): SPOM_SPAC26F1.07 (2542088).
- Ethanol <=> Acetaldehyde. Ethanol + NAD+ <=> Acetaldehyde + NADH + H+ (R00754, EC 1.1.1.1). Catalysed by S-(hydroxymethyl)glutathione dehydrogenase / alcohol dehydrogenase: fmd3, fmd1; alcohol dehydrogenase, propanol-preferring: adh1 (2538902); alcohol dehydrogenase: adh4 (2542714).
- D-Fructose 1-phosphate <=> Glycerone phosphate. D-Fructose 1-phosphate <=> Glycerone phosphate + D-Glyceraldehyde (R02568, EC 4.1.2.13). Catalysed by fructose-bisphosphate aldolase, class II: fba1.
- alpha-D-Glucose <=> beta-D-Glucose (R01602, EC 5.1.3.3). Catalysed by aldose 1-epimerase: gal10 (2541411).
- beta-D-Glucose <=> beta-D-Glucose 6-phosphate. ATP + beta-D-Glucose <=> ADP + beta-D-Glucose 6-phosphate (R01600, EC 2.7.1.1). Catalysed by hexokinase: hxk1 (2542634), hxk2 (2543607).
- alpha-D-Glucose <=> alpha-D-Glucose 6-phosphate. ATP + alpha-D-Glucose <=> ADP + alpha-D-Glucose 6-phosphate (R01786, EC 2.7.1.1). Catalysed by hexokinase: hxk1, hxk2.
- D-Glucose 1-phosphate <=> alpha-D-Glucose 6-phosphate (R00959, EC 5.4.2.2). Catalysed by phosphoglucomutase: pgm2 (2538920), pgm1 (2540254).
- Pyridoxine <=> Pyridoxal. Pyridoxine + NADP+ <=> Pyridoxal + NADPH + H+ (R01708, EC 1.1.1.65). Catalysed by pyridoxine 4-dehydrogenase: akr7 (2539165), SPOM_SPBC215.11C (2540698), plr1 (2542917), SPOM_SPAC3A11.11C (2543167).
- Pyridoxamine <=> Pyridoxal. Pyridoxamine + H2O + Oxygen <=> Pyridoxal + Ammonia + Hydrogen peroxide (R01710, EC 1.4.3.5). Catalysed by pyridoxamine 5'-phosphate oxidase: pdx3 (2542998).
- Pyridoxine <=> Pyridoxal. Pyridoxine + Oxygen <=> Pyridoxal + Hydrogen peroxide (R01711, EC 1.4.3.5). Catalysed by pyridoxamine 5'-phosphate oxidase: pdx3.
- L-Homoserine <=> O-Phospho-L-homoserine. ATP + L-Homoserine <=> ADP + O-Phospho-L-homoserine (R01771, EC 2.7.1.39). Catalysed by homoserine kinase: thr1 (2540857).
- O-Phospho-L-homoserine <=> L-Threonine. O-Phospho-L-homoserine + H2O <=> L-Threonine + Orthophosphate (R01466, EC 4.2.3.1). Catalysed by threonine synthase: SPOM_SPAC9E9.06C (2542653).
- L-Threonine <=> Glycine. L-Threonine <=> Glycine + Acetaldehyde (R00751, EC 4.1.2.48). Catalysed by threonine aldolase: gly1 (2541852).
- L-Homoserine <=> L-Aspartate 4-semialdehyde. L-Homoserine + NAD+ <=> L-Aspartate 4-semialdehyde + NADH + H+ (R01773, EC 1.1.1.3). Catalysed by homoserine dehydrogenase: hom6 (2541148).
- L-Homoserine <=> L-Aspartate 4-semialdehyde. L-Homoserine + NADP+ <=> L-Aspartate 4-semialdehyde + NADPH + H+ (R01775, EC 1.1.1.3). Catalysed by homoserine dehydrogenase: hom6.
- L-Homoserine <=> O-Succinyl-L-homoserine. Succinyl-CoA + L-Homoserine <=> CoA + O-Succinyl-L-homoserine (R01777, EC 2.3.1.46). Catalysed by homoserine O-acetyltransferase/O-succinyltransferase: met6 (2540848).
- (S)-Lactate <=> Pyruvate. (S)-Lactate + NAD+ <=> Pyruvate + NADH + H+ (R00703, EC 1.1.1.27). Catalysed by L-lactate dehydrogenase: SPOM_SPAC186.08C (2542569).
- 6-Hydroxyhexanoic acid <=> Adipate semialdehyde. 6-Hydroxyhexanoic acid + NADP+ <=> Adipate semialdehyde + NADPH + H+ (R05231, EC 1.1.1.2). Catalysed by alcohol dehydrogenase (NADP+): SPOM_SPAC26F1.07.
- 4-Nitrophenyl phosphate <=> 4-Nitrophenol. 4-Nitrophenyl phosphate + H2O <=> 4-Nitrophenol + Orthophosphate (R03024, EC 3.1.3.41). Catalysed by 4-nitrophenyl phosphatase: pho2 (2539960).
- 2-Carboxy-2,5-dihydro-5-oxofuran-2-acetate <=> 3-Carboxy-cis,cis-muconate (R03307, EC 5.5.1.2). Catalysed by 3-carboxy-cis,cis-muconate cycloisomerase: SPOM_SPBC8E4.05C (2541238).
- O-Phospho-L-serine <=> 3-Phosphonooxypyruvate. O-Phospho-L-serine + 2-Oxoglutarate <=> 3-Phosphonooxypyruvate + L-Glutamate (R04173, EC 2.6.1.52). Catalysed by phosphoserine aminotransferase: ser1 (2542269).
- Chloroacetaldehyde <=> Chloroacetic acid. Chloroacetaldehyde + NAD+ + H2O <=> Chloroacetic acid + NADH + H+ (R05286, EC 1.2.1.3). Catalysed by aldehyde dehydrogenase (NAD+): atd1, atd2.
- trans-3-Chloro-2-propene-1-ol <=> trans-3-Chloroallyl aldehyde. trans-3-Chloro-2-propene-1-ol + NAD+ <=> trans-3-Chloroallyl aldehyde + NADH + H+ (R05233, EC 1.1.1.1). Catalysed by S-(hydroxymethyl)glutathione dehydrogenase / alcohol dehydrogenase: fmd3, fmd1; alcohol dehydrogenase, propanol-preferring: adh1; alcohol dehydrogenase: adh4.
- trans-3-Chloroallyl aldehyde <=> trans-3-Chloroacrylic acid. trans-3-Chloroallyl aldehyde + H2O <=> trans-3-Chloroacrylic acid + 2 H+ (R05237, EC 1.2.1.3). Catalysed by aldehyde dehydrogenase (NAD+): atd1, atd2.
- cis-3-Chloro-2-propene-1-ol <=> cis-3-Chloroallyl aldehyde. cis-3-Chloro-2-propene-1-ol + NAD+ <=> cis-3-Chloroallyl aldehyde + NADH + H+ (R05234, EC 1.1.1.1). Catalysed by S-(hydroxymethyl)glutathione dehydrogenase / alcohol dehydrogenase: fmd3, fmd1; alcohol dehydrogenase, propanol-preferring: adh1; alcohol dehydrogenase: adh4.
- cis-3-Chloroallyl aldehyde <=> cis-3-Chloroacrylic acid. cis-3-Chloroallyl aldehyde + H2O <=> cis-3-Chloroacrylic acid + 2 H+ (R05238, EC 1.2.1.3). Catalysed by aldehyde dehydrogenase (NAD+): atd1, atd2.
- 1-Hydroxymethylnaphthalene <=> 1-Naphthaldehyde. 1-Hydroxymethylnaphthalene + NAD+ <=> 1-Naphthaldehyde + NADH + H+ (R06917, EC 1.1.1.1). Catalysed by S-(hydroxymethyl)glutathione dehydrogenase / alcohol dehydrogenase: fmd3, fmd1; alcohol dehydrogenase, propanol-preferring: adh1; alcohol dehydrogenase: adh4.
- (2-Naphthyl)methanol <=> 2-Naphthaldehyde. (2-Naphthyl)methanol + NAD+ <=> 2-Naphthaldehyde + NADH + H+ (R06927, EC 1.1.1.1). Catalysed by S-(hydroxymethyl)glutathione dehydrogenase / alcohol dehydrogenase: fmd3, fmd1; alcohol dehydrogenase, propanol-preferring: adh1; alcohol dehydrogenase: adh4.
- 2-Phenylacetamide <=> Phenylacetic acid. 2-Phenylacetamide + H2O <=> Phenylacetic acid + Ammonia (R02540, EC 3.5.1.4). Catalysed by amidase: fah2, SPOM_SPAC869.01, fah1.
- Benzamide <=> Benzoate. Benzamide + H2O <=> Benzoate + Ammonia (R05590, EC 3.5.1.4). Catalysed by amidase: fah2, SPOM_SPAC869.01, fah1.
- (R)-Lactate <=> Methylglyoxal. (R)-Lactate <=> Methylglyoxal + H2O (R09796, EC 4.2.1.130). Catalysed by D-lactate dehydratase: hsp3101 (2539466), hsp3103 (2541295), hsp3105 (2541687), hsp3102 (2541799), hsp3104 (2542927).

[Modules complete in this genome]
- Pentose phosphate pathway (Pentose phosphate cycle) (M00004)
- Pentose phosphate pathway, oxidative phase, glucose-6P => ribulose-5P (M00006)
- Pentose phosphate pathway, non-oxidative phase, fructose-6P => ribose-5P (M00007)
- Assimilatory sulfate reduction, sulfate => H2S (M00176)
